One subsystem of Burkholderia.gladioli_1_model (LanCong07/maize), a genome-scale metabolic model of Burkholderia gladioli: 5 reactions and 1 gene.
The model file names no subsystems; reactions are grouped by the subsystem or pathway that their identifiers have in BiGG, VMH, KEGG or MetaCyc, so a group may be only a fragment of its pathway.

1. 4-(cytidine 5'-diphospho)-2-C-methyl-D-erythritol kinase
   4-(cytidine 5'-diphospho)-2-C-methyl-D-erythritol + ATP -> 2-phospho-4-(cytidine 5'-diphospho)-2-C-methyl-D-erythritol + ADP + H+  (cytosol)

2. NAD kinase
   ATP + Nicotinamide adenine dinucleotide -> ADP + Nicotinamide adenine dinucleotide phosphate + H+  (cytosol)

3. Riboflavin kinase
   ATP + Riboflavin C17H20N4O6 -> ADP + FMN C17H19N4O9P + H+  (cytosol)

4. FMN adenylyltransferase
   ATP + FMN C17H19N4O9P + H+ -> Flavin adenine dinucleotide oxidized + Diphosphate  (cytosol)

5. Hydrogen peroxide reductase (thioredoxin), EC 1.11.1.15, 1.11.1.16
   Hydrogen peroxide + Reduced thioredoxin -> 2 H2O + Oxidized thioredoxin  (cytosol)
   Genes: bin1_fa_36
   MetaNetX MNXR104815

Subsystem: Cofactor and Prosthetic Group Metabolism